One subsystem of Path2Models BMID000000140499, a genome-scale metabolic model of Bacillus cereus (strain AH820): 3 reactions and 2 genes.
The model assigns no subsystems; reactions are grouped by the KEGG pathway of their KEGG reaction, so a group may be only a fragment of its pathway. Arrows are two-way because the pipeline did not curate directions.

reaction | equation | compartment | EC | gene rule | PMID
1,2-Benzenediol:oxygen oxidoreductase | dioxygen + 2 L-tyrosine zwitterion ⇌ 2 L-dopa zwitterion | intracellular | 1.10.3.1, 1.14.18.1 | BCAH820_B0256 or MetaCyc_GHSL_5864_MONOMER | -
L-Tyrosine,L-dopa:oxygen oxidoreductase | L-dopa zwitterion + dioxygen + L-tyrosine zwitterion ⇌ L-dopaquinone zwitterion + H2O + L-dopa zwitterion | intracellular | 1.10.3.1, 1.14.18.1 | BCAH820_B0256 | -
R02962 | H(+) + leucodopachrome ⇌ L-dopaquinone zwitterion | intracellular | - | - | -

Subsystem: Betalain biosynthesis